Aminosugar metabolism in Prevotella melaninogenica ATCC 25845
Subsystem of Prevotella melaninogenica ATCC 25845 (cgj-tang/MAMBO_MCMC_run), a genome-scale metabolic model of Prevotella melaninogenica ATCC 25845. It holds 5 reactions and 5 genes.
The model file names no subsystems; reactions are grouped by the subsystem or pathway that their identifiers have in BiGG, VMH, KEGG or MetaCyc, so a group may be only a fragment of its pathway.

1. N-acetylglucosamine 2-epimerase, EC 5.1.3.8
   N-acetyl-D-glucosamine <=> N-acetyl-D-mannosamine  (cytosol)
   Genes: g.2241.peg.2030

2. UDP-N-acetyl-D-glucosamine 2-epimerase (Hydrolysis), EC 5.1.3.14
   H2O + UDP-N-acetyl-alpha-D-glucosamine(2-) <=> N-acetyl-D-mannosamine + H+ + UDP  (cytosol)
   Genes: g.2241.peg.1957

3. N-Acetyl-D-glucosamine amidohydrolase
   N-acetyl-D-glucosamine + H2O => acetate + D-Glucosamine  (cytosol)
   Genes: g.2241.peg.2285

4. CDPglucose 4,6-hydro-lyase, EC 4.2.1.45
   CDPglucose => CDP-4-dehydro-6-deoxy-D-glucose + H2O  (cytosol)
   Genes: g.2241.peg.424

5. UDP-N-acetylglucosamine 1-carboxyvinyltransferase (EC 2.5.1.7)
   Phosphoenolpyruvate + UDP-N-acetyl-alpha-D-glucosamine(2-) <=> phosphate + UDP-N-acetyl-3-O-(1-carboxyvinyl)-D-glucosamine  (cytosol)
   Genes: g.2241.peg.1652

Genes: g.2241.peg.2030, g.2241.peg.2285, g.2241.peg.424, g.2241.peg.1957, g.2241.peg.1652